One subsystem of Gut microbiome atlas model msp_0537, a genome-scale metabolic model of Alistipes sp. An31A & Marseille-P5061 & UBA1813 (metagenomic species pangenome msp_0537): 7 reactions.
The model file names no subsystems; reactions are grouped by the subsystem or pathway that their identifiers have in BiGG, VMH, KEGG or MetaCyc, so a group may be only a fragment of its pathway.

- Phosphate + H+ + Butyryl-CoA ⇌ CoA + Butanoylphosphate in the cytosol. Butanoyl-CoA:orthophosphate butanoyltransferase (EC 2.3.1.19), no gene assigned.
- ADP + Butanoylphosphate → ATP + H+ + Butyrate in the cytosol. ATP:butyrate 1-phosphotransferase (EC 2.7.2.7), no gene assigned.
- NADH + H+ + 4-Oxobutanoate → NAD + 4-Hydroxybutanoate in the cytosol. 4-Hydroxybutanoate:NAD+ oxidoreductase (EC 1.1.1.61), no gene assigned.
- Acetyl-CoA + 4-Hydroxybutanoate ⇌ Acetate + 4-Hydroxybutyryl-CoA in the cytosol. acetyl-CoA: 4-hydroxybutanoate CoA transferase (EC 2.8.3.-), no gene assigned.
- 4-Hydroxybutyryl-CoA ⇌ H2O + 3-Butenoyl-CoA in the cytosol. 4-hydroxybutyryl-CoA dehydratase (EC 4.2.1.120), no gene assigned.
- 3-Butenoyl-CoA ⇌ Crotonyl-CoA in the cytosol. Vinylacetyl-CoA delta3-delta2-isomerase (EC 5.3.3.3), no gene assigned.
- NADH + H+ + ACTN → NAD + (S,S)-2,3-Butanediol in the cytosol. (S,S)-Butane-2,3-diol:NAD+ oxidoreductase (EC 1.1.1.76), no gene assigned.

Subsystem: Butanoate metabolism